One subsystem of metaCyc (sthiele/pyasp), a genome-scale metabolic model of an organism or community that the file does not name: 5 reactions.
The model file names no subsystems; reactions are grouped by the subsystem or pathway that their identifiers have in BiGG, VMH, KEGG or MetaCyc, so a group may be only a fragment of its pathway.

1. RXN-7663
   H+: H + chlorophyllide a: C35H33N4O5Mg + all-trans-geranyl-geranyl diphosphate: C20H33O7P2 <=> geranylgeranyl-chlorophyll a: C55H66N4O5Mg + diphosphate: HO7P2  (CCO-CYTOSOL)

2. RXN-7664
   H+: H + geranylgeranyl-chlorophyll a: C55H66N4O5Mg + NADPH: C21H26N7O17P3 <=> dihydrogeranylgeranyl-chlorophyll a: C55H68N4O5Mg + NADP+: C21H25N7O17P3  (CCO-CYTOSOL)

3. RXN-7665
   H+: H + dihydrogeranylgeranyl-chlorophyll a: C55H68N4O5Mg + NADPH: C21H26N7O17P3 <=> tetrahydrogeranylgeranyl-chlorophyll a: C55H70N4O5Mg + NADP+: C21H25N7O17P3  (CCO-CYTOSOL)

4. RXN-7666
   H+: H + tetrahydrogeranylgeranyl-chlorophyll a: C55H70N4O5Mg + NADPH: C21H26N7O17P3 <=> chlorophyll a: C55H72N4O5Mg + NADP+: C21H25N7O17P3  (CCO-CYTOSOL)

5. chlorophyllide-a:NADP+ oxidoreductase
   chlorophyllide a: C35H33N4O5Mg + NADP+: C21H25N7O17P3 <=> divinylchlorophyllide a: C35H32N4O5Mg + NADPH: C21H26N7O17P3  (CCO-CYTOSOL)

Subsystem: chlorophyll a biosynthesis II